# Biosynthesis of amino acids - Azospira restricta
KEGG pathway ares01230
Organism: Azospira restricta (Prokaryotes > Bacteria > Betaproteobacteria > Azospira)
Genes are placed on KEGG's reference pathway by orthology. The organism may not use every step.
Class: Pathway map

[Valine/isoleucine biosynthesis, pyruvate => valine / 2-oxobutanoate => isoleucine (module M00019, complete in this genome)]
1. Pyruvate => (S)-2-Acetolactate. (S)-2-Acetolactate + CO2 <=> 2 Pyruvate (R00226, EC 2.2.1.6). Catalysed by acetolactate synthase I/II/III large subunit: IWH25_05290, ilvB (IWH25_16860), ilvB (IWH25_17220); acetolactate synthase I/III small subunit: ilvN (IWH25_16855), ilvN (IWH25_17215).
2. (S)-2-Acetolactate <=> 3-Hydroxy-3-methyl-2-oxobutanoic acid (R05071, EC 1.1.1.86). Catalysed by ketol-acid reductoisomerase: ilvC (IWH25_17210).
3. 3-Hydroxy-3-methyl-2-oxobutanoic acid => (R)-2,3-Dihydroxy-3-methylbutanoate. (R)-2,3-Dihydroxy-3-methylbutanoate + NADP+ <=> 3-Hydroxy-3-methyl-2-oxobutanoic acid + NADPH + H+ (R04440, EC 1.1.1.86). Catalysed by ketol-acid reductoisomerase: ilvC.
* Alternative to steps 2-3: (S)-2-Acetolactate => (R)-2,3-Dihydroxy-3-methylbutanoate. (R)-2,3-Dihydroxy-3-methylbutanoate + NADP+ <=> (S)-2-Acetolactate + NADPH + H+ (R04439, EC 1.1.1.86). Catalysed by ketol-acid reductoisomerase: ilvC.
4. (R)-2,3-Dihydroxy-3-methylbutanoate => 3-Methyl-2-oxobutanoic acid. (R)-2,3-Dihydroxy-3-methylbutanoate <=> 3-Methyl-2-oxobutanoic acid + H2O (R04441, EC 4.2.1.9). Catalysed by dihydroxy-acid dehydratase: ilvD (IWH25_02315).
5. 3-Methyl-2-oxobutanoic acid <=> L-Valine. L-Valine + 2-Oxoglutarate <=> 3-Methyl-2-oxobutanoic acid + L-Glutamate (R01214, EC 2.6.1.42). Catalysed by branched-chain amino acid aminotransferase: IWH25_08150.
6. New starting compound: 2-Oxobutanoate => (S)-2-Aceto-2-hydroxybutanoate. Pyruvate + 2-Oxobutanoate <=> (S)-2-Aceto-2-hydroxybutanoate + CO2 (R08648, EC 2.2.1.6). Catalysed by acetolactate synthase I/II/III large subunit: IWH25_05290, ilvB; acetolactate synthase I/III small subunit: ilvN.
7. (S)-2-Aceto-2-hydroxybutanoate <=> (R)-3-Hydroxy-3-methyl-2-oxopentanoate (R05069, EC 1.1.1.86). Catalysed by ketol-acid reductoisomerase: ilvC.
8. (R)-3-Hydroxy-3-methyl-2-oxopentanoate => (R)-2,3-Dihydroxy-3-methylpentanoate. (R)-2,3-Dihydroxy-3-methylpentanoate + NADP+ <=> (R)-3-Hydroxy-3-methyl-2-oxopentanoate + NADPH + H+ (R05068, EC 1.1.1.86). Catalysed by ketol-acid reductoisomerase: ilvC.
9. (R)-2,3-Dihydroxy-3-methylpentanoate => (S)-3-Methyl-2-oxopentanoic acid. (R)-2,3-Dihydroxy-3-methylpentanoate <=> (S)-3-Methyl-2-oxopentanoic acid + H2O (R05070, EC 4.2.1.9). Catalysed by dihydroxy-acid dehydratase: ilvD.
10. (S)-3-Methyl-2-oxopentanoic acid <=> L-Isoleucine. L-Isoleucine + 2-Oxoglutarate <=> (S)-3-Methyl-2-oxopentanoic acid + L-Glutamate (R02199, EC 2.6.1.42). Catalysed by branched-chain amino acid aminotransferase: IWH25_08150.

[Lysine biosynthesis, succinyl-DAP pathway, aspartate => lysine (module M00016, complete in this genome)]
1. L-Aspartate => 4-Phospho-L-aspartate. ATP + L-Aspartate <=> ADP + 4-Phospho-L-aspartate (R00480, EC 2.7.2.4). Catalysed by aspartate kinase: IWH25_10245.
2. 4-Phospho-L-aspartate => L-Aspartate 4-semialdehyde. L-Aspartate 4-semialdehyde + Orthophosphate + NADP+ <=> 4-Phospho-L-aspartate + NADPH + H+ (R02291, EC 1.2.1.11). Catalysed by aspartate-semialdehyde dehydrogenase: asd (IWH25_16795).
3. L-Aspartate 4-semialdehyde => (2S,4S)-4-Hydroxy-2,3,4,5-tetrahydrodipicolinate. L-Aspartate 4-semialdehyde + Pyruvate <=> (2S,4S)-4-Hydroxy-2,3,4,5-tetrahydrodipicolinate + H2O (R10147, EC 4.3.3.7). Catalysed by 4-hydroxy-tetrahydrodipicolinate synthase: IWH25_10205.
4. (2S,4S)-4-Hydroxy-2,3,4,5-tetrahydrodipicolinate => 2,3,4,5-Tetrahydrodipicolinate. 2,3,4,5-Tetrahydrodipicolinate + NAD+ + H2O <=> (2S,4S)-4-Hydroxy-2,3,4,5-tetrahydrodipicolinate + NADH + H+ (R04198, EC 1.17.1.8). Catalysed by 4-hydroxy-tetrahydrodipicolinate reductase: dapB (IWH25_16080). Alternatively: 2,3,4,5-Tetrahydrodipicolinate + NADP+ + H2O <=> (2S,4S)-4-Hydroxy-2,3,4,5-tetrahydrodipicolinate + NADPH + H+ (R04199, EC 1.17.1.8). Catalysed by 4-hydroxy-tetrahydrodipicolinate reductase: dapB.
5. 2,3,4,5-Tetrahydrodipicolinate => N-Succinyl-2-L-amino-6-oxoheptanedioate. Succinyl-CoA + 2,3,4,5-Tetrahydrodipicolinate + H2O <=> CoA + N-Succinyl-2-L-amino-6-oxoheptanedioate (R04365, EC 2.3.1.117). Catalysed by 2,3,4,5-tetrahydropyridine-2,6-dicarboxylate N-succinyltransferase: dapD (IWH25_12275).
6. N-Succinyl-2-L-amino-6-oxoheptanedioate => N-Succinyl-LL-2,6-diaminoheptanedioate. N-Succinyl-LL-2,6-diaminoheptanedioate + 2-Oxoglutarate <=> N-Succinyl-2-L-amino-6-oxoheptanedioate + L-Glutamate (R04475, EC 2.6.1.17). Catalysed by acetylornithine/N-succinyldiaminopimelate aminotransferase: IWH25_08810; N-succinyldiaminopimelate aminotransferase: IWH25_12280.
7. N-Succinyl-LL-2,6-diaminoheptanedioate => LL-2,6-Diaminoheptanedioate. N-Succinyl-LL-2,6-diaminoheptanedioate + H2O <=> Succinate + LL-2,6-Diaminoheptanedioate (R02734, EC 3.5.1.18). Catalysed by succinyl-diaminopimelate desuccinylase: dapE (IWH25_12265).
8. LL-2,6-Diaminoheptanedioate <=> meso-2,6-Diaminoheptanedioate (R02735, EC 5.1.1.7). Catalysed by diaminopimelate epimerase: dapF (IWH25_05590).
9. meso-2,6-Diaminoheptanedioate => L-Lysine. meso-2,6-Diaminoheptanedioate <=> L-Lysine + CO2 (R00451, EC 4.1.1.20). Catalysed by diaminopimelate decarboxylase: lysA (IWH25_05735).

[Histidine biosynthesis, PRPP => histidine (module M00026, complete in this genome)]
1. 5-Phospho-alpha-D-ribose 1-diphosphate => 1-(5-Phospho-D-ribosyl)-ATP. 1-(5-Phospho-D-ribosyl)-ATP + Diphosphate <=> ATP + 5-Phospho-alpha-D-ribose 1-diphosphate (R01071, EC 2.4.2.17). Catalysed by ATP phosphoribosyltransferase: IWH25_18415; ATP phosphoribosyltransferase regulatory subunit: IWH25_14735.
2. 1-(5-Phospho-D-ribosyl)-ATP => Phosphoribosyl-AMP. 1-(5-Phospho-D-ribosyl)-ATP + H2O <=> Phosphoribosyl-AMP + Diphosphate (R04035, EC 3.6.1.31). Catalysed by phosphoribosyl-ATP pyrophosphohydrolase: IWH25_18355.
3. Phosphoribosyl-AMP => 5-(5-Phospho-D-ribosylaminoformimino)-1-(5-phosphoribosyl)-imidazole-4-carboxamide. Phosphoribosyl-AMP + H2O <=> 5-(5-Phospho-D-ribosylaminoformimino)-1-(5-phosphoribosyl)-imidazole-4-carboxamide (R04037, EC 3.5.4.19). Catalysed by phosphoribosyl-AMP cyclohydrolase: hisI (IWH25_18360).
4. 5-(5-Phospho-D-ribosylaminoformimino)-1-(5-phosphoribosyl)-imidazole-4-carboxamide <=> N-(5'-Phospho-D-1'-ribulosylformimino)-5-amino-1-(5''-phospho-D-ribosyl)-4-imidazolecarboxamide (R04640, EC 5.3.1.16). Catalysed by phosphoribosylformimino-5-aminoimidazole carboxamide ribotide isomerase: hisA (IWH25_18370).
5. N-(5'-Phospho-D-1'-ribulosylformimino)-5-amino-1-(5''-phospho-D-ribosyl)-4-imidazolecarboxamide => D-erythro-1-(Imidazol-4-yl)glycerol 3-phosphate. N-(5'-Phospho-D-1'-ribulosylformimino)-5-amino-1-(5''-phospho-D-ribosyl)-4-imidazolecarboxamide + L-Glutamine <=> D-erythro-1-(Imidazol-4-yl)glycerol 3-phosphate + 1-(5'-Phosphoribosyl)-5-amino-4-imidazolecarboxamide + L-Glutamate (R04558, EC 4.3.2.10). Catalysed by imidazole glycerol-phosphate synthase subunit HisF: hisF (IWH25_01450), hisF (IWH25_18365); imidazole glycerol-phosphate synthase subunit HisH: hisH (IWH25_01445), hisH (IWH25_18375).
6. D-erythro-1-(Imidazol-4-yl)glycerol 3-phosphate => 3-(Imidazol-4-yl)-2-oxopropyl phosphate. D-erythro-1-(Imidazol-4-yl)glycerol 3-phosphate <=> 3-(Imidazol-4-yl)-2-oxopropyl phosphate + H2O (R03457, EC 4.2.1.19). Catalysed by imidazoleglycerol-phosphate dehydratase: hisB (IWH25_18380).
7. 3-(Imidazol-4-yl)-2-oxopropyl phosphate => L-Histidinol phosphate. L-Histidinol phosphate + 2-Oxoglutarate <=> 3-(Imidazol-4-yl)-2-oxopropyl phosphate + L-Glutamate (R03243, EC 2.6.1.9). Catalysed by histidinol-phosphate aminotransferase: IWH25_10020, IWH25_18385.
8. L-Histidinol phosphate => L-Histidinol. L-Histidinol phosphate + H2O <=> L-Histidinol + Orthophosphate (R03013, EC 3.1.3.15). Catalysed by histidinol-phosphatase: IWH25_17780.
9. L-Histidinol => L-Histidinal. L-Histidinol + NAD+ <=> L-Histidinal + NADH + H+ (R03012, EC 1.1.1.23). Catalysed by histidinol dehydrogenase: hisD (IWH25_18410).
10. L-Histidinal => L-Histidine. L-Histidinal + H2O + NAD+ <=> L-Histidine + NADH + H+ (R01163, EC 1.1.1.23). Catalysed by histidinol dehydrogenase: hisD.

[Shikimate pathway, phosphoenolpyruvate + erythrose-4P => chorismate (module M00022, complete in this genome)]
1. Phosphoenolpyruvate + D-Erythrose 4-phosphate => 2-Dehydro-3-deoxy-D-arabino-heptonate 7-phosphate. Phosphoenolpyruvate + D-Erythrose 4-phosphate + H2O <=> 2-Dehydro-3-deoxy-D-arabino-heptonate 7-phosphate + Orthophosphate (R01826, EC 2.5.1.54). Catalysed by 3-deoxy-7-phosphoheptulonate synthase: aroG (IWH25_07955), IWH25_12430.
2. 2-Dehydro-3-deoxy-D-arabino-heptonate 7-phosphate => 3-Dehydroquinate. 2-Dehydro-3-deoxy-D-arabino-heptonate 7-phosphate <=> 3-Dehydroquinate + Orthophosphate (R03083, EC 4.2.3.4). Catalysed by 3-dehydroquinate synthase: aroB (IWH25_05780).
3. 3-Dehydroquinate => 3-Dehydroshikimate. 3-Dehydroquinate <=> 3-Dehydroshikimate + H2O (R03084, EC 4.2.1.10). Catalysed by 3-dehydroquinate dehydratase II: aroQ (IWH25_01350).
4. 3-Dehydroshikimate => Shikimate. Shikimate + NADP+ <=> 3-Dehydroshikimate + NADPH + H+ (R02413, EC 1.1.1.25). Catalysed by shikimate dehydrogenase: aroE (IWH25_02505).
5. Shikimate => Shikimate 3-phosphate. ATP + Shikimate <=> ADP + Shikimate 3-phosphate (R02412, EC 2.7.1.71). Catalysed by shikimate kinase: IWH25_05775.
6. Shikimate 3-phosphate => 5-O-(1-Carboxyvinyl)-3-phosphoshikimate. Phosphoenolpyruvate + Shikimate 3-phosphate <=> Orthophosphate + 5-O-(1-Carboxyvinyl)-3-phosphoshikimate (R03460, EC 2.5.1.19). Catalysed by 3-phosphoshikimate 1-carboxyvinyltransferase: IWH25_10030.
7. 5-O-(1-Carboxyvinyl)-3-phosphoshikimate => Chorismate. 5-O-(1-Carboxyvinyl)-3-phosphoshikimate <=> Chorismate + Orthophosphate (R01714, EC 4.2.3.5). Catalysed by chorismate synthase: aroC (IWH25_16835).

[Tryptophan biosynthesis, chorismate => tryptophan (module M00023, complete in this genome)]
1. Chorismate => Anthranilate. Chorismate + Ammonia <=> Anthranilate + Pyruvate + H2O (R00985, EC 4.1.3.27). Catalysed by anthranilate synthase component I: IWH25_18565; anthranilate synthase component II: IWH25_18560. Alternatively: Chorismate + L-Glutamine <=> Anthranilate + Pyruvate + L-Glutamate (R00986, EC 4.1.3.27). Catalysed by anthranilate synthase component I: IWH25_18565; anthranilate synthase component II: IWH25_18560.
2. Anthranilate => N-(5-Phospho-D-ribosyl)anthranilate. N-(5-Phospho-D-ribosyl)anthranilate + Diphosphate <=> Anthranilate + 5-Phospho-alpha-D-ribose 1-diphosphate (R01073, EC 2.4.2.18). Catalysed by anthranilate phosphoribosyltransferase: trpD (IWH25_18555).
3. N-(5-Phospho-D-ribosyl)anthranilate <=> 1-(2-Carboxyphenylamino)-1-deoxy-D-ribulose 5-phosphate (R03509, EC 5.3.1.24). Catalysed by phosphoribosylanthranilate isomerase: IWH25_16775.
4. 1-(2-Carboxyphenylamino)-1-deoxy-D-ribulose 5-phosphate => Indoleglycerol phosphate. 1-(2-Carboxyphenylamino)-1-deoxy-D-ribulose 5-phosphate <=> Indoleglycerol phosphate + CO2 + H2O (R03508, EC 4.1.1.48). Catalysed by indole-3-glycerol phosphate synthase: trpC (IWH25_18550).
5. Indoleglycerol phosphate => L-Tryptophan. L-Serine + Indoleglycerol phosphate <=> L-Tryptophan + D-Glyceraldehyde 3-phosphate + H2O (R02722, EC 4.2.1.20). Catalysed by tryptophan synthase alpha chain: IWH25_16765; tryptophan synthase beta chain: trpB (IWH25_16770); tryptophan synthase beta chain: IWH25_01095.

[Glycolysis, core module involving three-carbon compounds (module M00002, complete in this genome)]
1. Glycerone phosphate <=> D-Glyceraldehyde 3-phosphate. D-Glyceraldehyde 3-phosphate <=> Glycerone phosphate (R01015, EC 5.3.1.1). Catalysed by triosephosphate isomerase (TIM): IWH25_16025.
2. D-Glyceraldehyde 3-phosphate <=> 3-Phospho-D-glyceroyl phosphate. D-Glyceraldehyde 3-phosphate + Orthophosphate + NAD+ <=> 3-Phospho-D-glyceroyl phosphate + NADH + H+ (R01061, EC 1.2.1.12). Catalysed by glyceraldehyde 3-phosphate dehydrogenase (phosphorylating): gap (IWH25_00240).
3. 3-Phospho-D-glyceroyl phosphate <=> 3-Phospho-D-glycerate. ATP + 3-Phospho-D-glycerate <=> ADP + 3-Phospho-D-glyceroyl phosphate (R01512, EC 2.7.2.3). Catalysed by phosphoglycerate kinase: IWH25_00250.
4. 3-Phospho-D-glycerate <=> 2-Phospho-D-glycerate. 2-Phospho-D-glycerate <=> 3-Phospho-D-glycerate (R01518, EC 5.4.2.11, 5.4.2.12). Catalysed by 2,3-bisphosphoglycerate-independent phosphoglycerate mutase: IWH25_06385; 2,3-bisphosphoglycerate-dependent phosphoglycerate mutase: IWH25_06940.
5. 2-Phospho-D-glycerate <=> Phosphoenolpyruvate. 2-Phospho-D-glycerate <=> Phosphoenolpyruvate + H2O (R00658, EC 4.2.1.11). Catalysed by enolase 1/2/3: eno (IWH25_14415).
6. Phosphoenolpyruvate => Pyruvate. ATP + Pyruvate <=> ADP + Phosphoenolpyruvate (R00200, EC 2.7.1.40). Catalysed by pyruvate kinase: pyk (IWH25_00285).

[Threonine biosynthesis, aspartate => homoserine => threonine (module M00018, complete in this genome)]
1. L-Aspartate => 4-Phospho-L-aspartate. Reaction R00480 (IWH25_10245), as in step 1 of module M00016.
2. 4-Phospho-L-aspartate => L-Aspartate 4-semialdehyde. Reaction R02291 (asd), as in step 2 of module M00016.
3. L-Aspartate 4-semialdehyde => L-Homoserine. L-Homoserine + NAD+ <=> L-Aspartate 4-semialdehyde + NADH + H+ (R01773, EC 1.1.1.3). Catalysed by homoserine dehydrogenase: IWH25_10300. Alternatively: L-Homoserine + NADP+ <=> L-Aspartate 4-semialdehyde + NADPH + H+ (R01775, EC 1.1.1.3). Catalysed by homoserine dehydrogenase: IWH25_10300.
4. L-Homoserine => O-Phospho-L-homoserine. ATP + L-Homoserine <=> ADP + O-Phospho-L-homoserine (R01771, EC 2.7.1.39). Catalysed by phosphoserine / homoserine phosphotransferase: thrH (IWH25_03625); homoserine kinase type II: IWH25_01830.
5. O-Phospho-L-homoserine => L-Threonine. O-Phospho-L-homoserine + H2O <=> L-Threonine + Orthophosphate (R01466, EC 4.2.3.1). Catalysed by threonine synthase: IWH25_10320.

[Ornithine biosynthesis, glutamate => ornithine (module M00028, complete in this genome)]
1. L-Glutamate => N-Acetyl-L-glutamate. Acetyl-CoA + L-Glutamate <=> CoA + N-Acetyl-L-glutamate (R00259, EC 2.3.1.1). Catalysed by glutamate N-acetyltransferase / amino-acid N-acetyltransferase: argJ (IWH25_18595); amino-acid N-acetyltransferase: argA (IWH25_00180).
2. N-Acetyl-L-glutamate => N-Acetyl-L-glutamate 5-phosphate. ATP + N-Acetyl-L-glutamate <=> ADP + N-Acetyl-L-glutamate 5-phosphate (R02649, EC 2.7.2.8). Catalysed by acetylglutamate kinase: argB (IWH25_07190).
3. N-Acetyl-L-glutamate 5-phosphate => N-Acetyl-L-glutamate 5-semialdehyde. N-Acetyl-L-glutamate 5-semialdehyde + Orthophosphate + NADP+ <=> N-Acetyl-L-glutamate 5-phosphate + NADPH + H+ (R03443, EC 1.2.1.38). Catalysed by N-acetyl-gamma-glutamyl-phosphate reductase: argC (IWH25_03410).
4. N-Acetyl-L-glutamate 5-semialdehyde => N-Acetylornithine. N-Acetylornithine + 2-Oxoglutarate <=> N-Acetyl-L-glutamate 5-semialdehyde + L-Glutamate (R02283, EC 2.6.1.11). Catalysed by acetylornithine/N-succinyldiaminopimelate aminotransferase: IWH25_08810.
5. N-Acetylornithine => L-Ornithine. N-Acetylornithine + L-Glutamate <=> L-Ornithine + N-Acetyl-L-glutamate (R02282, EC 2.3.1.35). Catalysed by glutamate N-acetyltransferase / amino-acid N-acetyltransferase: argJ.

[Serine biosynthesis, glycerate-3P => serine (module M00020, complete in this genome)]
1. 3-Phospho-D-glycerate <=> 3-Phosphonooxypyruvate. 3-Phospho-D-glycerate + NAD+ <=> 3-Phosphonooxypyruvate + NADH + H+ (R01513, EC 1.1.1.95). Catalysed by D-3-phosphoglycerate dehydrogenase / 2-oxoglutarate reductase: IWH25_16340.
2. 3-Phosphonooxypyruvate <=> O-Phospho-L-serine. O-Phospho-L-serine + 2-Oxoglutarate <=> 3-Phosphonooxypyruvate + L-Glutamate (R04173, EC 2.6.1.52). Catalysed by phosphoserine aminotransferase: serC (IWH25_10010), serC (IWH25_15115).
3. O-Phospho-L-serine => L-Serine. O-Phospho-L-serine + H2O <=> L-Serine + Orthophosphate (R00582, EC 3.1.3.3). Catalysed by phosphoserine phosphatase: serB (IWH25_12425); phosphoserine / homoserine phosphotransferase: thrH.

[Phenylalanine biosynthesis, chorismate => phenylpyruvate => phenylalanine (module M00024, complete in this genome)]
1. Chorismate <=> Prephenate (R01715, EC 5.4.99.5). Catalysed by chorismate mutase / prephenate dehydratase: pheA (IWH25_10015).
2. Prephenate => Phenylpyruvate. Prephenate <=> Phenylpyruvate + H2O + CO2 (R01373, EC 4.2.1.51). Catalysed by chorismate mutase / prephenate dehydratase: pheA.
3. Phenylpyruvate => L-Phenylalanine. L-Phenylalanine + 2-Oxoglutarate <=> Phenylpyruvate + L-Glutamate (R00694, EC 2.6.1.57, 2.6.1.9). Catalysed by histidinol-phosphate aminotransferase: IWH25_10020, IWH25_18385; aromatic-amino-acid transaminase: IWH25_13760.

[Tyrosine biosynthesis, chorismate => HPP => tyrosine (module M00025, complete in this genome)]
1. Chorismate => Prephenate. Reaction R01715 (pheA), as in step 1 of module M00024.
2. Prephenate => 3-(4-Hydroxyphenyl)pyruvate. Prephenate + NAD+ <=> 3-(4-Hydroxyphenyl)pyruvate + CO2 + NADH + H+ (R01728, EC 1.3.1.12). Catalysed by prephenate dehydrogenase: IWH25_10025.
3. 3-(4-Hydroxyphenyl)pyruvate => L-Tyrosine. L-Tyrosine + 2-Oxoglutarate <=> 3-(4-Hydroxyphenyl)pyruvate + L-Glutamate (R00734, EC 2.6.1.57, 2.6.1.9). Catalysed by histidinol-phosphate aminotransferase: IWH25_10020, IWH25_18385; aromatic-amino-acid transaminase: IWH25_13760.

[Citrate cycle, first carbon oxidation, oxaloacetate => 2-oxoglutarate (module M00010, complete in this genome)]
1. Oxaloacetate + Acetyl-CoA => Citrate. Citrate + CoA <=> Acetyl-CoA + H2O + Oxaloacetate (R00351, EC 2.3.3.1). Catalysed by citrate synthase: IWH25_05285, gltA (IWH25_14920).
2. Citrate => Isocitrate. Citrate <=> cis-Aconitate + H2O (R01325, EC 4.2.1.3). Catalysed by aconitate hydratase 2 / 2-methylisocitrate dehydratase: IWH25_10615. Then: Isocitrate <=> cis-Aconitate + H2O (R01900, EC 4.2.1.3). Catalysed by aconitate hydratase 2 / 2-methylisocitrate dehydratase: IWH25_10615. Alternatively: Citrate <=> Isocitrate (R01324, EC 4.2.1.3). Catalysed by aconitate hydratase 2 / 2-methylisocitrate dehydratase: IWH25_10615.
3. Isocitrate => 2-Oxoglutarate. Isocitrate + NADP+ <=> Oxalosuccinate + NADPH + H+ (R01899, EC 1.1.1.42). Catalysed by isocitrate dehydrogenase: icd (IWH25_17445), IWH25_17455. Then: Oxalosuccinate <=> 2-Oxoglutarate + CO2 (R00268, EC 1.1.1.42). Catalysed by isocitrate dehydrogenase: icd, IWH25_17455. Alternatively: Isocitrate + NADP+ <=> 2-Oxoglutarate + CO2 + NADPH + H+ (R00267, EC 1.1.1.42). Catalysed by isocitrate dehydrogenase: icd, IWH25_17455.

[Proline biosynthesis, glutamate => proline (module M00015, complete in this genome)]
1. L-Glutamate => L-Glutamyl 5-phosphate. ATP + L-Glutamate <=> ADP + L-Glutamyl 5-phosphate (R00239, EC 2.7.2.11). Catalysed by glutamate 5-kinase: IWH25_18535.
2. L-Glutamyl 5-phosphate => L-Glutamate 5-semialdehyde. L-Glutamate 5-semialdehyde + Orthophosphate + NADP+ <=> L-Glutamyl 5-phosphate + NADPH + H+ (R03313, EC 1.2.1.41). Catalysed by glutamate-5-semialdehyde dehydrogenase: IWH25_00580.
3. L-Glutamate 5-semialdehyde => (S)-1-Pyrroline-5-carboxylate. L-Glutamate 5-semialdehyde <=> (S)-1-Pyrroline-5-carboxylate + H2O (R03314). Non-enzymatic.
4. (S)-1-Pyrroline-5-carboxylate => L-Proline. L-Proline + NADP+ <=> (S)-1-Pyrroline-5-carboxylate + NADPH + H+ (R01251, EC 1.5.1.2). Catalysed by pyrroline-5-carboxylate reductase: IWH25_02395, proC (IWH25_10555).

[Arginine biosynthesis, ornithine => arginine (module M00844, complete in this genome)]
1. Carbamoyl phosphate + L-Ornithine => L-Citrulline. Carbamoyl phosphate + L-Ornithine <=> Orthophosphate + L-Citrulline (R01398, EC 2.1.3.3). Catalysed by ornithine carbamoyltransferase: argF (IWH25_08815).
2. L-Citrulline + L-Aspartate => N-(L-Arginino)succinate. ATP + L-Citrulline + L-Aspartate <=> AMP + Diphosphate + N-(L-Arginino)succinate (R01954, EC 6.3.4.5). Catalysed by argininosuccinate synthase: IWH25_08820.
3. N-(L-Arginino)succinate => L-Arginine + Fumarate. N-(L-Arginino)succinate <=> Fumarate + L-Arginine (R01086, EC 4.3.2.1). Catalysed by argininosuccinate lyase: argH (IWH25_06785).

[Cysteine biosynthesis, serine => cysteine (module M00021, complete in this genome)]
1. L-Serine => O-Acetyl-L-serine. L-Serine + Acetyl-CoA <=> O-Acetyl-L-serine + CoA (R00586, EC 2.3.1.30). Catalysed by serine O-acetyltransferase: cysE (IWH25_06415), cysE (IWH25_12340).
2. O-Acetyl-L-serine + Hydrogen sulfide => L-Cysteine. O-Acetyl-L-serine + Hydrogen sulfide <=> L-Cysteine + Acetate (R00897, EC 2.5.1.47). Catalysed by cysteine synthase: cysK (IWH25_02945).

[Methionine biosynthesis, aspartate => homoserine => methionine (module M00017, partly present)]
1. L-Aspartate => 4-Phospho-L-aspartate. Reaction R00480 (IWH25_10245), as in step 1 of module M00016.
2. 4-Phospho-L-aspartate => L-Aspartate 4-semialdehyde. Reaction R02291 (asd), as in step 2 of module M00016.
3. L-Aspartate 4-semialdehyde => L-Homoserine. Reaction R01773 (IWH25_10300), as in step 3 of module M00018. Alternatively: Reaction R01775 (IWH25_10300), as in step 3 of module M00018.
4. L-Homoserine => O-Succinyl-L-homoserine. Succinyl-CoA + L-Homoserine <=> CoA + O-Succinyl-L-homoserine (R01777, EC 2.3.1.46). Catalysed by homoserine O-acetyltransferase/O-succinyltransferase: IWH25_03695.
5. O-Succinyl-L-homoserine => L-Cystathionine. Reaction R03260. No gene is listed for this step.
6. From the product of step 3: L-Homoserine => O-Phospho-L-homoserine. Reaction R01771 (thrH, IWH25_01830), as in step 4 of module M00018.
7. O-Phospho-L-homoserine => L-Cystathionine. Reaction R13363. No gene is listed for this step.
8. L-Cystathionine => L-Homocysteine. L-Cystathionine + H2O <=> L-Homocysteine + Ammonia + Pyruvate (R01286, EC 4.4.1.13). Catalysed by cysteine-S-conjugate beta-lyase: IWH25_02940.
9. L-Homocysteine => L-Methionine. 5-Methyltetrahydrofolate + L-Homocysteine <=> Tetrahydrofolate + L-Methionine (R00946, EC 2.1.1.13). Catalysed by 5-methyltetrahydrofolate--homocysteine methyltransferase: metH (IWH25_03415).

[Pentose phosphate pathway, non-oxidative phase, fructose-6P => ribose-5P (module M00007, partly present)]
1. D-Fructose 6-phosphate + D-Glyceraldehyde 3-phosphate <=> D-Erythrose 4-phosphate + D-Xylulose 5-phosphate (R01067, EC 2.2.1.1). Catalysed by transketolase: tkt (IWH25_00235), IWH25_09770, IWH25_09775.
2. D-Erythrose 4-phosphate + D-Fructose 6-phosphate <=> Sedoheptulose 7-phosphate + D-Glyceraldehyde 3-phosphate. Reaction R08575. No gene is listed for this step.
3. Sedoheptulose 7-phosphate + D-Glyceraldehyde 3-phosphate <=> D-Ribose 5-phosphate + D-Xylulose 5-phosphate (R01641, EC 2.2.1.1). Catalysed by transketolase: tkt, IWH25_09770, IWH25_09775.
4. D-Xylulose 5-phosphate <=> D-Ribulose 5-phosphate. D-Ribulose 5-phosphate <=> D-Xylulose 5-phosphate (R01529, EC 5.1.3.1). Catalysed by ribulose-phosphate 3-epimerase: rpe (IWH25_18575).
5. D-Ribulose 5-phosphate <=> D-Ribose 5-phosphate. D-Ribose 5-phosphate <=> D-Ribulose 5-phosphate (R01056, EC 5.3.1.6). Catalysed by ribose 5-phosphate isomerase A: rpiA (IWH25_00155).

[Isoleucine biosynthesis, pyruvate => 2-oxobutanoate (module M00535, partly present)]
1. Pyruvate => (R)-2-Methylmalate. Reaction R07399. No gene is listed for this step.
2. (R)-2-Methylmalate => 2-Methylmaleate. (R)-2-Methylmalate <=> 2-Methylmaleate + H2O (R03896, EC 4.2.1.35). Catalysed by 3-isopropylmalate/(R)-2-methylmalate dehydratase large subunit: leuC (IWH25_16815); 3-isopropylmalate/(R)-2-methylmalate dehydratase small subunit: leuD (IWH25_16805).
3. 2-Methylmaleate => D-erythro-3-Methylmalate. 2-Methylmaleate + H2O <=> D-erythro-3-Methylmalate (R03898, EC 4.2.1.35). Catalysed by 3-isopropylmalate/(R)-2-methylmalate dehydratase large subunit: leuC; 3-isopropylmalate/(R)-2-methylmalate dehydratase small subunit: leuD.
4. D-erythro-3-Methylmalate => 2-Oxobutanoate. 2-Oxobutanoate + CO2 + NADH + H+ <=> D-erythro-3-Methylmalate + NAD+ (R00994, EC 1.1.1.85). Catalysed by 3-isopropylmalate dehydrogenase: leuB (IWH25_16800).

[Formaldehyde assimilation, ribulose monophosphate pathway (module M00345, partly present)]
1. D-Ribulose 5-phosphate + Formaldehyde <=> D-arabino-Hex-3-ulose 6-phosphate. Reaction R05338. No gene is listed for this step.
2. D-arabino-Hex-3-ulose 6-phosphate <=> D-Fructose 6-phosphate. Reaction R05339. No gene is listed for this step.
3. D-Fructose 6-phosphate <=> D-Fructose 1,6-bisphosphate. ATP + D-Fructose 6-phosphate <=> ADP + D-Fructose 1,6-bisphosphate (R00756, EC 2.7.1.11). Catalysed by ATP-dependent phosphofructokinase / diphosphate-dependent phosphofructokinase: IWH25_08770.
4. D-Fructose 1,6-bisphosphate <=> D-Glyceraldehyde 3-phosphate. D-Fructose 1,6-bisphosphate <=> Glycerone phosphate + D-Glyceraldehyde 3-phosphate (R01068, EC 4.1.2.13). Catalysed by fructose-bisphosphate aldolase, class II: IWH25_00300.

[Further reactions]
* L-Threonine => 2-Oxobutanoate. L-Threonine <=> 2-Oxobutanoate + Ammonia (R00996, EC 4.3.1.19). Catalysed by threonine dehydratase: ilvA (IWH25_02960), IWH25_15395.
* L-Methionine => S-Adenosyl-L-methionine. Orthophosphate + Diphosphate + S-Adenosyl-L-methionine <=> ATP + L-Methionine + H2O (R00177, EC 2.5.1.6). Catalysed by S-adenosylmethionine synthetase: IWH25_05505.
* L-Arginine => L-Ornithine + Urea. L-Arginine + H2O <=> L-Ornithine + Urea (R00551, EC 3.5.3.1). Catalysed by arginase: rocF (IWH25_08615), IWH25_12810.
* Prephenate => L-Arogenate. Oxaloacetate + L-Arogenate <=> L-Aspartate + Prephenate (R01731, EC 2.6.1.57). Catalysed by aromatic-amino-acid transaminase: IWH25_13760.
* L-Arogenate => L-Phenylalanine. L-Arogenate <=> L-Phenylalanine + H2O + CO2 (R00691, EC 4.2.1.51). Catalysed by chorismate mutase / prephenate dehydratase: pheA.
* D-Ribose 5-phosphate => 5-Phospho-alpha-D-ribose 1-diphosphate. ATP + D-Ribose 5-phosphate <=> AMP + 5-Phospho-alpha-D-ribose 1-diphosphate (R01049, EC 2.7.6.1). Catalysed by ribose-phosphate pyrophosphokinase: IWH25_01220.
* Pyruvate => Oxaloacetate. ATP + Pyruvate + HCO3- <=> ADP + Orthophosphate + Oxaloacetate (R00344, EC 6.4.1.1). Catalysed by pyruvate carboxylase: IWH25_08465.
* 3-Methyl-2-oxobutanoic acid => alpha-Isopropylmalate. alpha-Isopropylmalate + CoA <=> Acetyl-CoA + 3-Methyl-2-oxobutanoic acid + H2O (R01213, EC 2.3.3.13). Catalysed by 2-isopropylmalate synthase: leuA (IWH25_12420), IWH25_17200.
* alpha-Isopropylmalate => (2R,3S)-3-Isopropylmalate. (2R,3S)-3-Isopropylmalate <=> alpha-Isopropylmalate (R10170, EC 4.2.1.33). Catalysed by 3-isopropylmalate/(R)-2-methylmalate dehydratase large subunit: leuC; 3-isopropylmalate/(R)-2-methylmalate dehydratase small subunit: leuD.
* (2R,3S)-3-Isopropylmalate => 4-Methyl-2-oxopentanoate. (2R,3S)-3-Isopropylmalate + NAD+ <=> 4-Methyl-2-oxopentanoate + CO2 + NADH + H+ (R10052, EC 1.1.1.85). Catalysed by 3-isopropylmalate dehydrogenase: leuB.
* L-Glutamate => L-Glutamine. ATP + L-Glutamate + Ammonia <=> ADP + Orthophosphate + L-Glutamine (R00253, EC 6.3.1.2). Catalysed by glutamine synthetase: glnA (IWH25_01160).
* L-Glutamine => L-Glutamate. 2 L-Glutamate + NADP+ <=> L-Glutamine + 2-Oxoglutarate + NADPH + H+ (R00114, EC 1.4.1.13). Catalysed by glutamate synthase (NADPH) large chain: gltB (IWH25_05790); glutamate synthase (NADPH) small chain: IWH25_05795.
* L-Threonine <=> Glycine. L-Threonine <=> Glycine + Acetaldehyde (R00751, EC 4.1.2.48). Catalysed by threonine aldolase: IWH25_08105.
* Glycine <=> L-Serine. 5,10-Methylenetetrahydrofolate + Glycine + H2O <=> Tetrahydrofolate + L-Serine (R00945, EC 2.1.2.1). Catalysed by glycine hydroxymethyltransferase: IWH25_06945.
* L-Serine => Pyruvate. L-Serine <=> Pyruvate + Ammonia (R00220, EC 4.3.1.19). Catalysed by threonine dehydratase: ilvA, IWH25_15395.
* L-Ornithine => L-Proline. L-Ornithine <=> L-Proline + Ammonia (R00671, EC 4.3.1.12). Catalysed by ornithine cyclodeaminase: IWH25_08610.
* 2-Oxoglutarate <=> L-Glutamate. L-Alanine + 2-Oxoglutarate <=> Pyruvate + L-Glutamate (R00258, EC 2.6.1.2). Catalysed by alanine-synthesizing transaminase: IWH25_10290.
* (S)-1-Pyrroline-5-carboxylate => L-Proline. L-Proline + NAD+ <=> (S)-1-Pyrroline-5-carboxylate + NADH + H+ (R01248, EC 1.5.1.2). Catalysed by pyrroline-5-carboxylate reductase: IWH25_02395, proC.
* O-Phospho-L-serine => L-Cysteine. O-Phospho-L-serine + Hydrogen sulfide <=> L-Cysteine + Orthophosphate (R07274, EC 2.5.1.47). Catalysed by cysteine synthase: cysK.
* O-Acetyl-L-serine => S-Sulfo-L-cysteine. O-Acetyl-L-serine + Thiosulfate <=> S-Sulfo-L-cysteine + Acetate (R03132, EC 2.5.1.144). Catalysed by S-sulfo-L-cysteine synthase (O-acetyl-L-serine-dependent): IWH25_03190, cysM (IWH25_10065).
* L-Histidinol => L-Histidine. L-Histidinol + 2 NAD+ + H2O <=> L-Histidine + 2 NADH + 2 H+ (R01158, EC 1.1.1.23). Catalysed by histidinol dehydrogenase: hisD.
* L-Leucine <=> 4-Methyl-2-oxopentanoate. L-Leucine + 2-Oxoglutarate <=> 4-Methyl-2-oxopentanoate + L-Glutamate (R01090, EC 2.6.1.42). Catalysed by branched-chain amino acid aminotransferase: IWH25_08150.

[Modules complete in this genome]
* Valine/isoleucine biosynthesis, pyruvate => valine / 2-oxobutanoate => isoleucine (M00019)
* Serine biosynthesis, glycerate-3P => serine (M00020)
* Cysteine biosynthesis, serine => cysteine (M00021)
* Shikimate pathway, phosphoenolpyruvate + erythrose-4P => chorismate (M00022)
* Tryptophan biosynthesis, chorismate => tryptophan (M00023)
* Phenylalanine biosynthesis, chorismate => phenylpyruvate => phenylalanine (M00024)
* Tyrosine biosynthesis, chorismate => HPP => tyrosine (M00025)
* Histidine biosynthesis, PRPP => histidine (M00026)
* Ornithine biosynthesis, glutamate => ornithine (M00028)
* Citrate cycle, first carbon oxidation, oxaloacetate => 2-oxoglutarate (M00010)
* Glycolysis, core module involving three-carbon compounds (M00002)
* PRPP biosynthesis, ribose-5P => PRPP (M00005)
* Proline biosynthesis, glutamate => proline (M00015)
* Lysine biosynthesis, succinyl-DAP pathway, aspartate => lysine (M00016)
* Threonine biosynthesis, aspartate => homoserine => threonine (M00018)
* Isoleucine biosynthesis, threonine => 2-oxobutanoate => isoleucine (M00570)
* Leucine biosynthesis, 2-oxoisovalerate => 2-oxoisocaproate (M00432)
* Arginine biosynthesis, ornithine => arginine (M00844)
